# beta-Lactam resistance - Escherichia coli O145:H28 RM13514 (EHEC)
KEGG pathway ecoo01501
Organism: Escherichia coli O145:H28 RM13514 (EHEC) (Prokaryotes > Bacteria > Enterobacteria > Escherichia)
Derived from the reference map by orthology, which does not show that the pathway is active here.
Class: Human Diseases > Drug resistance: antimicrobial

The beta-lactam antibiotics are the most widely used group of antibiotics, which exert their effect by interfering with the structural crosslinking of peptidoglycans in bacterial cell walls. Over the past decades, a rapid increase in the number of beta-lactam-resistant clinical isolates is observed. Bacterial resistance to beta-lactam antibiotics can be achieved by any of the following strategies: producing inactivating enzymes called beta-lactamases, altering the beta-lactam targets of penicillin-binding proteins (PBPs), reducing transport of beta-lactams into the periplasmic space via changes in porins, and using the mechanisms for exclusion of beta-lactams by way of efflux pumps. Resistance may result from intrinsic properties of organisms, through gene mutations, and through plasmid- and transposon-specified genes.

[Interactions and regulation (reference wiring, genes placed by orthology)]
- ompF/ompF_2 activates beta-Lactam antibiotics.
- beta-Lactam antibiotics inhibits mrcA, mrdA, ftsI and the complex of acrB/cmeB + acrA/cmeA + tolC/cmeC/yohG.
- beta-Lactam antibiotics indirectly activates ampG and oppA group (oppA, mppA, oppB, oppC, oppD, oppF).
- oppA group indirectly activates ycfO.
- ampG indirectly activates ycfO.
- ompC activates beta-Lactam antibiotics.
- ampC inhibits beta-Lactam antibiotics.

[Genes]
- ompF (ECRM13514_1034): Outer membrane protein F precursor [K09476]
- ompF_2 (ECRM13514_2520): Outer membrane protein F precursor [K09476]
- ompC (ECRM13514_2977): Outer membrane protein C precursor [K09475]
- ampG (ECRM13514_0411): AmpG permease [K08218]
- ycfO (ECRM13514_1400): Beta N-acetyl-glucosaminidase [K01207; EC 3.2.1.52]
- ampC (ECRM13514_5416): Beta-lactamase [K01467; EC 3.5.2.6]
- oppA (ECRM13514_1610): Oligopeptide ABC transporter, periplasmic oligopeptide-binding protein OppA [K15580]
- mppA (ECRM13514_1759): Periplasmic Murein Peptide-Binding Protein MppA [K15580]
- oppB (ECRM13514_1611): Oligopeptide transport system permease protein OppB [K15581]
- oppC (ECRM13514_1612): Oligopeptide transport system permease protein OppC [K15582]
- oppD (ECRM13514_1613): Oligopeptide transport ATP-binding protein OppD [K15583]
- oppF (ECRM13514_1614): Oligopeptide transport ATP-binding protein OppF [K10823]
- ECRM13514_0244: Protein with similarity to RtcB [K18148]
- yadC2 (ECRM13514_0246): Protein with similarity to RtcB [K18148]
- acrA (ECRM13514_0380): Acriflavine resistance protein A (AcrA) [K03585]
- cmeA (ECRM13514_1710): RND efflux system, membrane fusion protein CmeA [K03585]
- acrB (ECRM13514_0381): RND efflux system, inner membrane transporter CmeB [K18138]
- cmeB (ECRM13514_1711): RND efflux system, inner membrane transporter CmeB [K18138]
- cmeC (ECRM13514_1712): RND efflux system, outer membrane lipoprotein CmeC [K18139]
- yohG (ECRM13514_2901): RND efflux system, outer membrane lipoprotein, NodT family [K18139]
- tolC (ECRM13514_3936): Type I secretion outer membrane protein, TolC precursor [K12340]
- mrcA (ECRM13514_4340): Multimodular transpeptidase-transglycosylase [K05366; EC 2.4.99.28, 3.4.16.4]
- mrdA (ECRM13514_0659): Penicillin-binding protein 2 (PBP-2) [K05515; EC 3.4.16.4]
- ftsI (ECRM13514_0088): Cell division protein FtsI [Peptidoglycan synthetase] [K03587; EC 3.4.16.4]
